One subsystem of reduced_model_S27 (LewisLabUCSD/iCHO3K), a genome-scale metabolic model of an organism or community that the file does not name: 59 reactions and 25 genes.

- acetoacetate [cytosol] ⇌ acetoacetate [peroxisome]. acetoacetate intracellular transport unknown mechanism, no gene assigned.
- acetaldehyde [peroxisome] ⇌ acetaldehyde [cytosol]. acetaldehyde peroxisomal diffusion, no gene assigned.
- Dihydroxyacetone phosphate acyl ester [cytosol] ⇌ Dihydroxyacetone phosphate acyl ester [peroxisome]. intracellular transport (peroxisome), no gene assigned.
- adp c10h12n5o10p2 [cytosol] ⇌ adp c10h12n5o10p2 [peroxisome]. ADP transporter, peroxisomal, encoded by Slc25a17.
- 2-oxoglutarate [cytosol] ⇌ 2-oxoglutarate [peroxisome]. AKG transporter, peroxisome, no gene assigned.
- 2-oxoglutarate [cytosol] + isocitrate [peroxisome] ⇌ isocitrate [cytosol] + 2-oxoglutarate [peroxisome]. Active transport, no gene assigned.
- 2-oxoglutarate [cytosol] + isocitrate [mitochondrion] ⇌ 2-oxoglutarate [mitochondrion] + isocitrate [cytosol]. Oxoglutarate/isocitrate carrier, mitochondrial, encoded by Slc25a1.
- amp c10h12n5o7p [cytosol] ⇌ amp c10h12n5o7p [peroxisome]. AMP transporter, peroxisome, encoded by Slc25a17.
- d-aspartate(1-) [peroxisome] ⇌ d-aspartate(1-) [cytosol]. D-aspartate transport, peroxisomal, no gene assigned.
- atp c10h12n5o13p3 [cytosol] + h2o [cytosol] + clupanodonyl coa [cytosol] → proton [cytosol] + phosphate [cytosol] + adp c10h12n5o10p2 [cytosol] + clupanodonyl coa [peroxisome]. fatty acid intracellular transport, no gene assigned.
- coenzyme a [cytosol] ⇌ coenzyme a [peroxisome]. coenzyme A transport, peroxisomal, encoded by Slc25a17.
- (5z,9e,14z)-(8xi,11r,12s)-11,12-epoxy-8-hydroxyicosa-5,9,14-trienoate [peroxisome] ⇌ (5z,9e,14z)-(8xi,11r,12s)-11,12-epoxy-8-hydroxyicosa-5,9,14-trienoate [extracellular space]. EDRxns038, encoded by Slc27a1.
- atp c10h12n5o13p3 [cytosol] + h2o [cytosol] + eicosatetranoyl coenzyme a [cytosol] → proton [cytosol] + phosphate [cytosol] + adp c10h12n5o10p2 [cytosol] + eicosatetranoyl-coa; (8z,11z,14z,17z)-eicosatetraenoyl-coa [peroxisome]. fatty acid intracellular transport, encoded by Abcd1 and Abcd2.
- ethanol [cytosol] ⇌ ethanol [peroxisome]. ethanol reversible peroxisomal transport, no gene assigned.
- flavin adenine dinucleotide reduced [cytosol] ⇌ flavin adenine dinucleotide reduced [peroxisome]. FADH2 transporter, peroxisomal, no gene assigned.
- flavin adenine dinucleotide oxidized [cytosol] ⇌ flavin adenine dinucleotide oxidized [peroxisome]. FAD transporter, peroxisomal, encoded by Slc25a17.
- formyl-coa(4-) [peroxisome] ⇌ formyl-coa(4-) [cytosol]. formyl coa transport, no gene assigned.
- farnesyl diphosphate [peroxisome] ⇌ farnesyl diphosphate [endoplasmic reticulum]. lipid, flip-flop intracellular transport, no gene assigned.
- hexacosanoyl coa n c260coa c47h82n7o17p3s [cytosol] ⇌ hexacosanoyl coa n c260coa c47h82n7o17p3s [peroxisome]. fatty acid intracellular transport, no gene assigned.
- (25r)-3alpha,7alpha,12alpha-trihydroxy-5beta-cholestan-26-oyl coenzyme a [cytosol] ⇌ 3alpha,7alpha,12alpha-trihydroxy-5beta-cholestanoyl-coa [peroxisome]. 7Alpha-Hydroxycholest-4-En-3-One 12Alpha-Hydroxylase, encoded by LOC100770995.
- atp c10h12n5o13p3 [cytosol] + h2o [cytosol] + 13z-eicosenoyl coenzyme a [cytosol] → proton [cytosol] + phosphate [cytosol] + adp c10h12n5o10p2 [cytosol] + 13z-eicosenoyl coenzyme a [peroxisome]. HMR_3017, encoded by Idh3g or Pdzd4 or Abcd1 or Slc6a8 or Pnck or Dusp9 or Ssr4 or Srpk3 or Bcap31 or Plxnb3 or L1cam.
- 17z-hexacosenoyl coenzyme a [cytosol] → 17z-hexacosenoyl coenzyme a [peroxisome]. HMR 3023, encoded by Abcd1.
- (s)-malate(2-) [peroxisome] ⇌ (s)-malate(2-) [cytosol]. Transport reaction for malate, no gene assigned.
- nicotinamide adenine dinucleotide - reduced [cytosol] ⇌ nicotinamide adenine dinucleotide - reduced [peroxisome]. NADH transporter, peroxisome, encoded by Slc25a17.
- nicotinamide adenine dinucleotide [peroxisome] ⇌ nicotinamide adenine dinucleotide [cytosol]. transport of NAD into peroxisome, no gene assigned.
- sodium [cytosol] ⇌ sodium [peroxisome]. sodium transport via diffusion (peroxisome), encoded by Pxmp2 or Pex11a or LOC100771214.
- ammonium [cytosol] ⇌ ammonium [peroxisome]. ammonia peroxisomal transport, encoded by Pxmp2 or Pex11a or LOC100771214.
- superoxide anion [cytosol] ⇌ superoxide anion [peroxisome]. superoxide anion transport via diffusion (peroxisome), no gene assigned.
- atp c10h12n5o13p3 [cytosol] + h2o [cytosol] + 9-octadecenoyl-coa; cis-9-octadecenoyl-coa [cytosol] ⇌ proton [cytosol] + phosphate [cytosol] + adp c10h12n5o10p2 [cytosol] + 9-octadecenoyl coenzyme a [peroxisome]. fatty acid intracellular transport, no gene assigned.
- phosphate [cytosol] ⇌ phosphate [peroxisome]. Phosphate transporter, peroxisome, no gene assigned.
- pristanoyl-coa; 2,6,10,14-tetramethylpentadecanoyl-coa [peroxisome] ⇌ pristanoyl-coa; 2,6,10,14-tetramethylpentadecanoyl-coa [cytosol]. pristcoa peroxisomal transport, no gene assigned.
- phytanoyl-coa(4-) [cytosol] ⇌ phytanoyl-coa(4-) [peroxisome]. Sterol carrier protein 2, encoded by Scp2.
- 4,8 dimethylnonanoyl-coa [cytosol] ⇌ 4,8 dimethylnonanoyl-coa [peroxisome]. Sterol carrier protein 2, encoded by Scp2.
- succinate [cytosol] ⇌ succinate [peroxisome]. succinate transporter, peroxisome, no gene assigned.
- chloride [peroxisome] ⇌ chloride [extracellular space]. SameRxns133, no gene assigned.
- spermine(4+) [peroxisome] ⇌ spermine c10h30n4 [extracellular space]. SameRxns136, no gene assigned.
- spermine dialdehyde [peroxisome] ⇌ spermine dialdehyde [extracellular space]. SameRxns137, no gene assigned.
- tetracosahexaenoyl coenzyme a [cytosol] ⇌ tetracosahexaenoyl coenzyme a [peroxisome]. fatty acid intracellular transport, no gene assigned.
- tetracosapentaenoyl coenzyme a, n-6 [cytosol] ⇌ tetracosapentaenoyl coenzyme a, n-6 [peroxisome]. fatty acid intracellular transport, no gene assigned.
- tetracosatetraenoyl coenzyme a [cytosol] ⇌ tetracosatetraenoyl coenzyme a [peroxisome]. fatty acid intracellular transport, no gene assigned.
- (r)-mevalonate; 3,5-dihydroxy-3-methylvaleric acid [cytosol] ⇌ (r)-mevalonate; 3,5-dihydroxy-3-methylvaleric acid [peroxisome]. MCT 1 Transport reaction, encoded by Slc16a1.
- atp c10h12n5o13p3 [cytosol] + h2o [cytosol] + arachidonic acid [cytosol] → proton [cytosol] + phosphate [cytosol] + adp c10h12n5o10p2 [cytosol] + arachidonic acid [peroxisome]. ATP-binding Cassette (ABC) TCDB:3.A.1.203.3, encoded by Abca1.
- atp c10h12n5o13p3 [cytosol] + h2o [cytosol] + linoleic coenzyme a [cytosol] → proton [cytosol] + phosphate [cytosol] + adp c10h12n5o10p2 [cytosol] + linoleic coenzyme a [peroxisome]. ATP-binding Cassette (ABC) TCDB:3.A.1.203.3, encoded by Abcd1.
- proton [peroxisome] + (s)-lactate [peroxisome] ⇌ proton [cytosol] + (s)-lactate [cytosol]. Major Facilitator(MFS) TCDB:2.A.1.13.1, encoded by Slc16a1.
- atp c10h12n5o13p3 [cytosol] + h2o [cytosol] + 3alpha,7alpha,12alpha-trihydroxy-5beta-cholestanoate [cytosol] → proton [cytosol] + phosphate [cytosol] + adp c10h12n5o10p2 [cytosol] + 3alpha,7alpha,12alpha-trihydroxy-5beta-cholestanoate [peroxisome]. ATP-binding Cassette (ABC) TCDB:3.A.1.203.1, encoded by Abcd3.
- atp c10h12n5o13p3 [cytosol] + h2o [cytosol] + 3alpha,7alpha-dihydroxy-5beta-cholestanate [cytosol] → proton [cytosol] + phosphate [cytosol] + adp c10h12n5o10p2 [cytosol] + 3alpha,7alpha-dihydroxy-5beta-cholestanate [peroxisome]. ATP-binding Cassette (ABC) TCDB:3.A.1.203.1, encoded by Abcd3.
- 25(r)tetrahca coenzyme a [cytosol] ⇌ 25(r)tetrahca coenzyme a [peroxisome]. Transport of 25(r)tetrahca coenzyme a, peroxisomal, no gene assigned.
- 3,7,24thca coenzyme a [cytosol] ⇌ 3,7,24thca coenzyme a [peroxisome]. Transport of 3,7,24thca coenzyme a, peroxisomal, no gene assigned.
- o-alkylglycerone phosphate(2-) [cytosol] ⇌ o-alkylglycerone phosphate(2-) [peroxisome]. HMR_7596, no gene assigned.
- 5,8,11,14,17-eicosapentenoic acid [cytosol] ⇌ 5,8,11,14,17-eicosapentenoic acid [peroxisome]. HMR_2575, no gene assigned.
- butyryl carnitine [peroxisome] ⇌ butyryl carnitine [cytosol]. Transport of Bytyrylcarnitine from Peroxisomes, encoded by Slc25a20.
- butanoyl-coa + l-carnitine ⇌ coenzyme a + butyryl carnitine in the peroxisome. Esterification of Butyrylcoa to Butyrylcarnitine for Transport, encoded by Crot.
- l-carnitine + hexanoyl-coa (n-c6:0coa) ⇌ coenzyme a + hexanoyl carnitine in the peroxisome. Esterification of Of Hexanoylcoa for Transport into Cytosol, encoded by Crot.
- hexanoyl carnitine [peroxisome] ⇌ hexanoyl carnitine [cytosol]. Transport of Hexanoylcarnitine into Cytosol, encoded by Slc25a20.
- l-carnitine [cytosol] + propionyl-carnitine [peroxisome] → l-carnitine [peroxisome] + propionyl-carnitine [cytosol]. carnitine-propcarnitine carrier, peroxisomal, no gene assigned.
- l-carnitine [peroxisome] + Malonylcarnitine [cytosol] → l-carnitine [cytosol] + Malonylcarnitine [peroxisome]. carnitine/acyl carnitine translocase, peroxisome, no gene assigned.
- l-carnitine [cytosol] + octanoyl carnitine [peroxisome] → l-carnitine [peroxisome] + octanoyl carnitine [cytosol]. carnitine/acyl carnitine translocase, peroxisome, encoded by Crot.
- l-carnitine [cytosol] + linoleyl carnitine [peroxisome] → l-carnitine [peroxisome] + linoleyl carnitine [cytosol]. carnitine/acyl carnitine translocase, peroxisome, no gene assigned.
- l-carnitine [cytosol] + c20:4 carnitine [endoplasmic reticulum] ⇌ l-carnitine [endoplasmic reticulum] + c20:4 carnitine [cytosol]. carnitine/acyl carnitine translocase, ER, no gene assigned.

Genes: Slc25a17, Slc25a20, Crot, Slc27a1, Abcd1, Abcd2, LOC100770995, Idh3g, Pdzd4, Slc6a8, Pnck, Dusp9, Ssr4, Srpk3, Bcap31, Plxnb3, L1cam, Pxmp2, Pex11a, LOC100771214, Scp2, Slc16a1, Slc25a1, Abca1, Abcd3

Subsystem: TRANSPORT, PEROXISOMAL